Porphyrin and chlorophyll metabolism in Lacticaseibacillus rhamnosus
Subsystem of Lactobacillus rhamnosus strain Lrh6 (Tjmoutinho/Lactobacillus), a genome-scale metabolic model of Lacticaseibacillus rhamnosus. It holds 14 reactions and 3 genes.
The model file names no subsystems; reactions are grouped by the subsystem or pathway that their identifiers have in BiGG, VMH, KEGG or MetaCyc, so a group may be only a fragment of its pathway.

reaction | equation | compartment | EC | gene rule | PMID
rxn06937_c: L-Glutamate:tRNA(Glu) ligase (AMP-forming) | ATP + L-Glutamate + tRNA-Glu → PPi + AMP + H+ + L-Glutamyl-tRNA-Glu | cytosol | 6.1.1.17, 6.1.1.24 | 47715_._153_._peg_._2856 | -
rxn02303_c: Coproporphyrinogen:oxygen oxidoreductase(decarboxylating) | O2 + 2 H+ + CoproporphyrinogenIII ⇌ 2 H2O + 2 CO2 + ProtoporphyrinogenIX | cytosol | 1.3.3.3 | 47715_._153_._peg_._2344 | -
rxn00224_c: protoheme ferro-lyase (protoporphyrin-forming) | Protoporphyrin + Fe2+ ⇌ Heme + 2 H+ | cytosol | 4.99.1.1 | 47715_._153_._peg_._1993 | -
rxn05029_c: ATP:cobinamide Cobeta-adenosyltransferase | ATP + H+ + Cobinamide → Triphosphate + Adenosyl cobinamide | cytosol | 2.5.1.17 | - | -
rxn04413_c: rxn04413 | GTP + Adenosyl cobinamide → GDP + H+ + Adenosyl cobinamide phosphate | cytosol | 2.7.1.156 | - | -
rxn03537_c: Adenosyl cobinamide phosphate guanyltransferase | GTP + Adenosyl cobinamide phosphate → PPi + H+ + Adenosylcobinamide-GDP | cytosol | 2.7.7.62 | - | -
rxn03538_c: Adenosylcobalamin 5'-phosphate synthase | alpha-Ribazole + Adenosylcobinamide-GDP → H+ + GMP + Calomide | cytosol | 2.7.8.26 | - | -
rxn02304_c: Protoporphyrinogen-IX:oxygen oxidoreductase | 6 H2O + 2 Protoporphyrin → 3 O2 + 2 ProtoporphyrinogenIX | cytosol | 1.3.3.4 | - | -
rxn02897_c: Nicotinate-nucleotide:dimethylbenzimidazole phospho-D-ribosyltransferase | Nicotinate ribonucleotide + Dimethylbenzimidazole → H+ + Niacin + alpha-Ribazole 5'-phosphate | cytosol | 2.4.2.21 | - | -
rxn03150_c: alpha-ribazole 5-phosphate phosphatase | H2O + alpha-Ribazole 5'-phosphate → Phosphate + alpha-Ribazole | cytosol | 3.1.3.73 | - | -
rxn02288_c: Uroporphyrinogen-III carboxy-lyase | 4 CO2 + CoproporphyrinogenIII → 4 H+ + UroporphyrinogenIII | cytosol | 4.1.1.37 | - | -
rxn02287_c: S-Adenosyl-L-methionine:uroporphyrin-III C-methyltransferase | 2 S-Adenosyl-L-methionine + UroporphyrinogenIII → 2 S-Adenosyl-homocysteine + H+ + Precorrin 2 | cytosol | 2.1.1.107 | - | -
rxn02774_c: S-Adenosyl-L-methionine:uroporphyrin-III C-methyltransferase | NAD + Precorrin 2 → NADH + 2 H+ + Sirohydrochlorin | cytosol | 1.3.1.76 | - | -
rxn02056_c: S-Adenosyl-L-methionine:uroporphyrin-III C-methyltransferase | Sirohydrochlorin + Fe2+ → 2 H+ + Siroheme | cytosol | 4.99.1.4 | - | -

Genes: 47715_._153_._peg_._2856, 47715_._153_._peg_._2344, 47715_._153_._peg_._1993